A KEGG organism pathway
Organism: Chromobacterium sp. ATCC 53434 (Prokaryotes > Bacteria > Betaproteobacteria > Chromobacterium) (part 4 of 8)
Genes are placed on KEGG's reference pathway by orthology. The organism may not use every step.

## Reaction sequence 57 (genes listed for only part of it)
4. 2,5-Diamino-6-(5'-triphosphoryl-3',4'-trihydroxy-2'-oxopentyl)-amino-4-oxopyrimidine <=> 7,8-Dihydroneopterin 3'-triphosphate. Reaction R04639 (CXB49_10205, CXB49_16510), as in step 4 of reaction sequence 15.
5. 7,8-Dihydroneopterin 3'-triphosphate <=> Dihydroneopterin phosphate. 7,8-Dihydroneopterin 3'-triphosphate + H2O <=> Dihydroneopterin phosphate + Diphosphate (R04638, EC 3.6.1.67). Catalysed by dihydroneopterin triphosphate diphosphatase: CXB49_06725.
6. Dihydroneopterin phosphate <=> 7,8-Dihydroneopterin. Reaction R04621. No gene is listed for this step.
  Alternative to steps 5-6: 7,8-Dihydroneopterin 3'-triphosphate <=> 7,8-Dihydroneopterin. 7,8-Dihydroneopterin 3'-triphosphate + 3 H2O <=> 7,8-Dihydroneopterin + 3 Orthophosphate (R04620, EC 3.1.3.1). Catalysed by alkaline phosphatase: CXB49_14950, CXB49_14955; alkaline phosphatase D: CXB49_19360.
7. 7,8-Dihydroneopterin <=> 6-(Hydroxymethyl)-7,8-dihydropterin. 7,8-Dihydroneopterin <=> Glycolaldehyde + 6-(Hydroxymethyl)-7,8-dihydropterin (R03504, EC 4.1.2.25). Catalysed by 7,8-dihydroneopterin aldolase/epimerase/oxygenase: CXB49_02970.
8. 6-(Hydroxymethyl)-7,8-dihydropterin <=> 6-Hydroxymethyl-7,8-dihydropterin diphosphate. ATP + 6-(Hydroxymethyl)-7,8-dihydropterin <=> AMP + 6-Hydroxymethyl-7,8-dihydropterin diphosphate (R03503, EC 2.7.6.3). Catalysed by 2-amino-4-hydroxy-6-hydroxymethyldihydropteridine diphosphokinase: folK (CXB49_14245).
9. From the product of step 7: 6-(Hydroxymethyl)-7,8-dihydropterin <=> Dihydropteroate. 6-(Hydroxymethyl)-7,8-dihydropterin + 4-Aminobenzoate <=> Dihydropteroate + H2O (R03066, EC 2.5.1.15). Catalysed by dihydropteroate synthase: folP (CXB49_02295).
10. From the product of step 8: 6-Hydroxymethyl-7,8-dihydropterin diphosphate <=> Dihydropteroate. 6-Hydroxymethyl-7,8-dihydropterin diphosphate + 4-Aminobenzoate <=> Diphosphate + Dihydropteroate (R03067, EC 2.5.1.15). Catalysed by dihydropteroate synthase: folP.
11. Dihydropteroate <=> Dihydrofolate. ATP + Dihydropteroate + L-Glutamate <=> ADP + Orthophosphate + Dihydrofolate (R02237, EC 6.3.2.12, 6.3.2.17). Catalysed by dihydrofolate synthase / folylpolyglutamate synthase: CXB49_09830.
12. Dihydrofolate <=> Tetrahydrofolate. Reaction R00936 or R00939. No gene is listed for this step.

## Reaction sequence 58 (genes listed for only part of it)
1. Catechol <=> 2-Hydroxymuconate semialdehyde. Reaction R00816. No gene is listed for this step.
2. 2-Hydroxymuconate semialdehyde <=> 2-Hydroxymuconate. 2-Hydroxymuconate semialdehyde + NAD+ + H2O <=> 2-Hydroxymuconate + NADH + H+ (R02762, EC 1.2.1.85). Catalysed by aminomuconate-semialdehyde/2-hydroxymuconate-6-semialdehyde dehydrogenase: CXB49_03835.
3. 2-Hydroxymuconate <=> gamma-Oxalocrotonate (R03966, EC 5.3.2.6). Catalysed by 4-oxalocrotonate tautomerase: CXB49_03850, CXB49_10315.
4. gamma-Oxalocrotonate <=> 2-Hydroxy-2,4-pentadienoate. gamma-Oxalocrotonate <=> 2-Hydroxy-2,4-pentadienoate + CO2 (R02602, EC 4.1.1.77). Catalysed by 2-oxo-3-hexenedioate decarboxylase: dmpH (CXB49_03845).
5. 2-Hydroxy-2,4-pentadienoate <=> 4-Hydroxy-2-oxopentanoate. 2-Hydroxy-2,4-pentadienoate + H2O <=> 4-Hydroxy-2-oxopentanoate (R02601, EC 4.2.1.80). Catalysed by 2-oxopent-4-enoate/cis-2-oxohex-4-enoate hydratase: CXB49_03840.
6. 4-Hydroxy-2-oxopentanoate <=> Pyruvate + Acetaldehyde. Acetaldehyde + Pyruvate <=> 4-Hydroxy-2-oxopentanoate (R00750, EC 4.1.3.39). Catalysed by 4-hydroxy 2-oxovalerate aldolase: dmpG (CXB49_03860).
7. Acetaldehyde <=> Acetyl-CoA. Acetaldehyde + CoA + NAD+ <=> Acetyl-CoA + NADH + H+ (R00228, EC 1.2.1.10). Catalysed by acetaldehyde dehydrogenase / alcohol dehydrogenase: CXB49_16475; acetaldehyde dehydrogenase: CXB49_03855.
8. New starting compound: 4-Methylcatechol <=> 2-Hydroxy-5-methyl-cis,cis-muconic semialdehyde. Reaction R05295. No gene is listed for this step.
9. 2-Hydroxy-5-methyl-cis,cis-muconic semialdehyde <=> 2-Hydroxy-5-methyl-cis,cis-muconate. 2-Hydroxy-5-methyl-cis,cis-muconic semialdehyde + NAD+ + H2O <=> 2-Hydroxy-5-methyl-cis,cis-muconate + NADH + H+ (R05353, EC 1.2.1.85). Catalysed by aminomuconate-semialdehyde/2-hydroxymuconate-6-semialdehyde dehydrogenase: CXB49_03835.
10. 2-Hydroxy-5-methyl-cis,cis-muconate <=> 2-Oxo-5-methyl-cis-muconate (R05389, EC 5.3.2.6). Catalysed by 4-oxalocrotonate tautomerase: CXB49_03850, CXB49_10315.
11. 2-Oxo-5-methyl-cis-muconate <=> 2-Hydroxy-cis-hex-2,4-dienoate. 2-Oxo-5-methyl-cis-muconate <=> 2-Hydroxy-cis-hex-2,4-dienoate + CO2 (R05374, EC 4.1.1.77). Catalysed by 2-oxo-3-hexenedioate decarboxylase: dmpH.
12. 2-Hydroxy-cis-hex-2,4-dienoate <=> 4-Hydroxy-2-oxohexanoic acid. 2-Hydroxy-cis-hex-2,4-dienoate + H2O <=> 4-Hydroxy-2-oxohexanoic acid (R05864, EC 4.2.1.132). Catalysed by 2-oxopent-4-enoate/cis-2-oxohex-4-enoate hydratase: CXB49_03840.
13. 4-Hydroxy-2-oxohexanoic acid <=> Pyruvate + Propanal. Reaction R05298. No gene is listed for this step.
14. Propanal <=> Propanoyl-CoA. Reaction R09097. No gene is listed for this step.

## Reaction sequence 59 (genes listed for only part of it)
1. CO2 + D-Ribulose 1,5-bisphosphate <=> 3-Phospho-D-glycerate. Reaction R00024. No gene is listed for this step.
2. 3-Phospho-D-glycerate <=> 3-Phospho-D-glyceroyl phosphate. Reaction R01512 (pgk), as in step 7 of reaction sequence 7.
3. 3-Phospho-D-glyceroyl phosphate <=> D-Glyceraldehyde 3-phosphate. Reaction R01061 (CXB49_04565, gap), as in step 6 of reaction sequence 7.
4. D-Glyceraldehyde 3-phosphate <=> Glycerone phosphate. Reaction R01015 (CXB49_17570), as in step 5 of reaction sequence 7.
5. D-Glyceraldehyde 3-phosphate + Glycerone phosphate <=> D-Fructose 1,6-bisphosphate. Reaction R01068 (CXB49_20675), as in step 4 of reaction sequence 7.
6. D-Fructose 1,6-bisphosphate <=> D-Fructose 6-phosphate. D-Fructose 1,6-bisphosphate + H2O <=> D-Fructose 6-phosphate + Orthophosphate (R00762, EC 3.1.3.11). Catalysed by fructose-1,6-bisphosphatase I: CXB49_09655.
7. D-Fructose 6-phosphate + D-Glyceraldehyde 3-phosphate <=> D-Erythrose 4-phosphate + D-Xylulose 5-phosphate. Reaction R01067 (CXB49_17005, CXB49_18030, CXB49_18035, tkt), as in step 1 of reaction sequence 35.
8. D-Erythrose 4-phosphate + Glycerone phosphate <=> Sedoheptulose 1,7-bisphosphate. Sedoheptulose 1,7-bisphosphate <=> Glycerone phosphate + D-Erythrose 4-phosphate (R01829, EC 4.1.2.13). Catalysed by fructose-bisphosphate aldolase, class II: CXB49_20675.
9. From the product of step 7: D-Erythrose 4-phosphate + D-Fructose 6-phosphate <=> Sedoheptulose 7-phosphate + D-Glyceraldehyde 3-phosphate. Reaction R08575 (tal), as in step 2 of reaction sequence 35.
10. From the product of step 8: Sedoheptulose 1,7-bisphosphate <=> Sedoheptulose 7-phosphate. Reaction R01845. No gene is listed for this step.
11. Sedoheptulose 7-phosphate + D-Glyceraldehyde 3-phosphate <=> D-Ribose 5-phosphate + D-Xylulose 5-phosphate. Reaction R01641 (CXB49_17005, CXB49_18030, CXB49_18035, tkt), as in step 3 of reaction sequence 35.
12. D-Ribose 5-phosphate <=> D-Ribulose 5-phosphate. Reaction R01056. No gene is listed for this step.
13. From the product of step 11: D-Xylulose 5-phosphate <=> D-Ribulose 5-phosphate. Reaction R01529 (CXB49_11575), as in step 4 of reaction sequence 35.
14. D-Ribulose 5-phosphate <=> D-Ribulose 1,5-bisphosphate. Reaction R01523. No gene is listed for this step.

## Reaction sequence 60 (genes listed for only part of it)
1. UDP-N-acetyl-alpha-D-glucosamine <=> UDP-3-O-(3-hydroxytetradecanoyl)-N-acetylglucosamine. (3R)-3-Hydroxytetradecanoyl-[acyl-carrier protein] + UDP-N-acetyl-alpha-D-glucosamine <=> Acyl-carrier protein + UDP-3-O-(3-hydroxytetradecanoyl)-N-acetylglucosamine (R04567, EC 2.3.1.129). Catalysed by UDP-N-acetylglucosamine acyltransferase: CXB49_08975.
2. UDP-3-O-(3-hydroxytetradecanoyl)-N-acetylglucosamine <=> UDP-3-O-(3-hydroxytetradecanoyl)-D-glucosamine. UDP-3-O-(3-hydroxytetradecanoyl)-N-acetylglucosamine + H2O <=> UDP-3-O-(3-hydroxytetradecanoyl)-D-glucosamine + Acetate (R04587, EC 3.5.1.108). Catalysed by UDP-3-O-[3-hydroxymyristoyl] N-acetylglucosamine deacetylase: CXB49_19635.
3. UDP-3-O-(3-hydroxytetradecanoyl)-D-glucosamine <=> UDP-2,3-bis(3-hydroxytetradecanoyl)glucosamine. UDP-3-O-(3-hydroxytetradecanoyl)-D-glucosamine + (3R)-3-Hydroxytetradecanoyl-[acyl-carrier protein] <=> UDP-2,3-bis(3-hydroxytetradecanoyl)glucosamine + Acyl-carrier protein (R04550, EC 2.3.1.191). Catalysed by UDP-3-O-[3-hydroxymyristoyl] glucosamine N-acyltransferase: lpxD (CXB49_08965).
4. UDP-2,3-bis(3-hydroxytetradecanoyl)glucosamine <=> Lipid X. UDP-2,3-bis(3-hydroxytetradecanoyl)glucosamine + H2O <=> UMP + Lipid X (R04549, EC 3.6.1.54). Catalysed by UDP-2,3-diacylglucosamine hydrolase: CXB49_05590.
5. UDP-2,3-bis(3-hydroxytetradecanoyl)glucosamine + Lipid X <=> Lipid A disaccharide. UDP-2,3-bis(3-hydroxytetradecanoyl)glucosamine + Lipid X <=> UDP + Lipid A disaccharide (R04606, EC 2.4.1.182). Catalysed by lipid-A-disaccharide synthase: CXB49_08980.
6. Lipid A disaccharide <=> 2,3,2'3'-Tetrakis(3-hydroxytetradecanoyl)-D-glucosaminyl-1,6-beta-D-glucosamine 1,4'-bisphosphate. ATP + Lipid A disaccharide <=> ADP + 2,3,2'3'-Tetrakis(3-hydroxytetradecanoyl)-D-glucosaminyl-1,6-beta-D-glucosamine 1,4'-bisphosphate (R04657, EC 2.7.1.130). Catalysed by tetraacyldisaccharide 4'-kinase: CXB49_04845.
7. 2,3,2'3'-Tetrakis(3-hydroxytetradecanoyl)-D-glucosaminyl-1,6-beta-D-glucosamine 1,4'-bisphosphate <=> 3-Deoxy-D-manno-octulosonyl-lipid IV(A). 2,3,2'3'-Tetrakis(3-hydroxytetradecanoyl)-D-glucosaminyl-1,6-beta-D-glucosamine 1,4'-bisphosphate + CMP-3-deoxy-D-manno-octulosonate <=> 3-Deoxy-D-manno-octulosonyl-lipid IV(A) + CMP (R04658, EC 2.4.99.12). Catalysed by 3-deoxy-D-manno-octulosonic-acid transferase: CXB49_20965.
8. 3-Deoxy-D-manno-octulosonyl-lipid IV(A) <=> KDO2-lipid IVA. 3-Deoxy-D-manno-octulosonyl-lipid IV(A) + CMP-3-deoxy-D-manno-octulosonate <=> KDO2-lipid IVA + CMP (R05074, EC 2.4.99.13). Catalysed by 3-deoxy-D-manno-octulosonic-acid transferase: CXB49_20965.
9. KDO2-lipid IVA <=> Lauroyl-KDO2-lipid IV(A). Dodecanoyl-[acyl-carrier protein] + KDO2-lipid IVA <=> Lauroyl-KDO2-lipid IV(A) + Acyl-carrier protein (R05146, EC 2.3.1.241). Catalysed by Kdo2-lipid IVA lauroyltransferase/acyltransferase: CXB49_17455.
10. Lauroyl-KDO2-lipid IV(A) <=> KDO2-lipid A. Reaction R05075. No gene is listed for this step.

## Reaction sequence 61 (genes listed for only part of it)
1. beta-D-Glucose 6-phosphate <=> D-Glucono-1,5-lactone 6-phosphate. Reaction R02736 (zwf), as in step 1 of reaction sequence 36. Alternatively: beta-D-Glucose 6-phosphate + NAD+ <=> D-Glucono-1,5-lactone 6-phosphate + NADH + H+ (R10907, EC 1.1.1.363). Catalysed by glucose-6-phosphate 1-dehydrogenase: zwf.
2. D-Glucono-1,5-lactone 6-phosphate <=> 6-Phospho-D-gluconate. Reaction R02035 (pgl), as in step 2 of reaction sequence 36.
3. 6-Phospho-D-gluconate <=> D-Ribulose 5-phosphate. Reaction R01528 or R10221. No gene is listed for this step.
4. D-Ribulose 5-phosphate <=> D-Xylulose 5-phosphate. Reaction R01529 (CXB49_11575), as in step 4 of reaction sequence 35.
5. From the product of step 3: D-Ribulose 5-phosphate <=> D-Ribose 5-phosphate. Reaction R01056. No gene is listed for this step.
6. D-Ribose 5-phosphate + D-Xylulose 5-phosphate <=> Sedoheptulose 7-phosphate + D-Glyceraldehyde 3-phosphate. Reaction R01641 (CXB49_17005, CXB49_18030, CXB49_18035, tkt), as in step 3 of reaction sequence 35.
7. Sedoheptulose 7-phosphate + D-Glyceraldehyde 3-phosphate <=> D-Erythrose 4-phosphate + D-Fructose 6-phosphate. Reaction R08575 (tal), as in step 2 of reaction sequence 35.
8. D-Erythrose 4-phosphate + D-Xylulose 5-phosphate <=> D-Fructose 6-phosphate + D-Glyceraldehyde 3-phosphate. Reaction R01067 (CXB49_17005, CXB49_18030, CXB49_18035, tkt), as in step 1 of reaction sequence 35.
9. D-Fructose 6-phosphate <=> alpha-D-Glucose 6-phosphate. Reaction R13199 (CXB49_10160, CXB49_20310), as in step 2 of reaction sequence 7.
10. alpha-D-Glucose 6-phosphate <=> beta-D-Glucose 6-phosphate (R02739, EC 5.1.3.15, 5.3.1.9). Catalysed by glucose-6-phosphate 1-epimerase: CXB49_21355; glucose-6-phosphate isomerase: CXB49_10160, CXB49_20310.

## Reaction sequence 62 (genes listed for only part of it)
1. L-Aspartate <=> 4-Phospho-L-aspartate. Reaction R00480 (CXB49_17165), as in step 1 of reaction sequence 8.
2. 4-Phospho-L-aspartate <=> L-Aspartate 4-semialdehyde. Reaction R02291 (asd, CXB49_07875), as in step 2 of reaction sequence 8.
3. L-Aspartate 4-semialdehyde <=> L-Homoserine. Reaction R01773 (CXB49_17275), as in step 3 of reaction sequence 20. Alternatively: Reaction R01775 (CXB49_17275), as in step 3 of reaction sequence 20.
4. L-Homoserine <=> O-Succinyl-L-homoserine. Succinyl-CoA + L-Homoserine <=> CoA + O-Succinyl-L-homoserine (R01777, EC 2.3.1.46). Catalysed by homoserine O-acetyltransferase/O-succinyltransferase: CXB49_00815.
5. O-Succinyl-L-homoserine <=> L-Cystathionine. O-Succinyl-L-homoserine + L-Cysteine <=> L-Cystathionine + Succinate (R03260, EC 2.5.1.48). Catalysed by cystathionine gamma-synthase: CXB49_18125.
6. From the product of step 3: L-Homoserine <=> O-Phospho-L-homoserine. Reaction R01771 (thrB), as in step 4 of reaction sequence 20.
7. O-Phospho-L-homoserine <=> L-Cystathionine. Reaction R13363. No gene is listed for this step.
8. L-Cystathionine <=> L-Homocysteine. Reaction R01286. No gene is listed for this step.
9. L-Homocysteine <=> L-Methionine. 5-Methyltetrahydrofolate + L-Homocysteine <=> Tetrahydrofolate + L-Methionine (R00946, EC 2.1.1.13). Catalysed by 5-methyltetrahydrofolate--homocysteine methyltransferase: CXB49_20860. Alternatively: 5-Methyltetrahydropteroyltri-L-glutamate + L-Homocysteine <=> Tetrahydropteroyltri-L-glutamate + L-Methionine (R04405, EC 2.1.1.14). Catalysed by 5-methyltetrahydropteroyltriglutamate--homocysteine methyltransferase: CXB49_03365.

## Reaction sequence 63 (genes listed for only part of it)
1. Acetyl-CoA <=> Pyruvate. Reaction R01196 or R10866. No gene is listed for this step.
2. Pyruvate <=> Phosphoenolpyruvate. ATP + Pyruvate + H2O <=> AMP + Phosphoenolpyruvate + Orthophosphate (R00199, EC 2.7.9.2). Catalysed by pyruvate, water dikinase: CXB49_02870.
3. Phosphoenolpyruvate <=> Oxaloacetate. Orthophosphate + Oxaloacetate <=> H2O + Phosphoenolpyruvate + CO2 (R00345, EC 4.1.1.31). Catalysed by phosphoenolpyruvate carboxylase: CXB49_20425.
4. Oxaloacetate <=> (S)-Malate. Reaction R00342 (CXB49_16870), as in step 10 of reaction sequence 2.
5. (S)-Malate <=> Fumarate. Reaction R01082 (CXB49_04165, fumC), as in step 9 of reaction sequence 2.
6. Fumarate <=> Succinate. Reaction R02164 (sdhA, sdhB, sdhC, sdhD), as in step 8 of reaction sequence 2.
7. Succinate <=> Succinyl-CoA. Reaction R00405 (CXB49_16805, CXB49_16810), as in step 7 of reaction sequence 2.
8. Succinyl-CoA <=> 2-Oxoglutarate. Reaction R01197. No gene is listed for this step.
9. 2-Oxoglutarate <=> Isocitrate. Reaction R00267 (CXB49_03075), as in step 3 of reaction sequence 2.
10. Isocitrate <=> cis-Aconitate. Reaction R01900 (acnB, acnA), as in step 2 of reaction sequence 2.
11. cis-Aconitate <=> Citrate. Reaction R01325 (acnB, acnA), as in step 2 of reaction sequence 2.
12. Citrate <=> (3S)-Citryl-CoA. Reaction R01322. No gene is listed for this step.
13. (3S)-Citryl-CoA <=> Oxaloacetate + Acetyl-CoA. Reaction R00354. No gene is listed for this step.

## Reaction sequence 64 (genes listed for only part of it)
1. Uroporphyrinogen III <=> Precorrin 2. Reaction R03194 (cobA, CXB49_20445), as in step 6 of reaction sequence 13.
2. Precorrin 2 <=> Sirohydrochlorin. Reaction R03947 (cobA), as in step 7 of reaction sequence 13.
3. Sirohydrochlorin <=> Cobalt-sirohydrochlorin. Reaction R05807. No gene is listed for this step.
4. Cobalt-sirohydrochlorin <=> Cobalt-factor III. Cobalt-sirohydrochlorin + S-Adenosyl-L-methionine <=> Cobalt-factor III + S-Adenosyl-L-homocysteine (R05808, EC 2.1.1.151). Catalysed by precorrin-2/cobalt-factor-2 C20-methyltransferase: cobI (CXB49_14690).
5. Cobalt-factor III <=> Cobalt-precorrin 4. Reaction R11580. No gene is listed for this step.
6. Cobalt-precorrin 4 <=> Cobalt-precorrin 5A. Cobalt-precorrin 4 + S-Adenosyl-L-methionine <=> Cobalt-precorrin 5A + S-Adenosyl-L-homocysteine (R05810, EC 2.1.1.271). Catalysed by precorrin-4/cobalt-precorrin-4 C11-methyltransferase: cobM (CXB49_14695).
7. Cobalt-precorrin 5A <=> Cobalt-precorrin 5B. Cobalt-precorrin 5A + H2O <=> Cobalt-precorrin 5B + Acetaldehyde (R07772, EC 3.7.1.12). Catalysed by cobalt-precorrin 5A hydrolase: CXB49_14700.
8. Cobalt-precorrin 5B <=> Cobalt-precorrin 6. Cobalt-precorrin 5B + S-Adenosyl-L-methionine <=> Cobalt-precorrin 6 + S-Adenosyl-L-homocysteine (R07773, EC 2.1.1.195). Catalysed by cobalt-precorrin-5B (C1)-methyltransferase: cbiD (CXB49_14685).
9. Cobalt-precorrin 6 <=> Cobalt-dihydro-precorrin 6. Reaction R05812. No gene is listed for this step.
10. Cobalt-dihydro-precorrin 6 <=> Cobalt-precorrin 7. Reaction R07774. No gene is listed for this step.
11. Cobalt-precorrin 7 <=> Cobalt-precorrin 8. Cobalt-precorrin 7 + S-Adenosyl-L-methionine <=> Cobalt-precorrin 8 + S-Adenosyl-L-homocysteine (R07775, EC 2.1.1.289). Catalysed by cobalt-precorrin-7 (C5)-methyltransferase: CXB49_14675.
12. Cobalt-precorrin 8 <=> Cobyrinate (R05814, EC 5.4.99.60). Catalysed by precorrin-8X/cobalt-precorrin-8 methylmutase: CXB49_14680.
13. Cobyrinate <=> Cob(II)yrinate a,c diamide. Cobyrinate + 2 L-Glutamine + 2 ATP + 2 H2O <=> Cob(II)yrinate a,c diamide + 2 L-Glutamate + 2 ADP + 2 Orthophosphate (R05815, EC 6.3.5.11). Catalysed by cobyrinic acid a,c-diamide synthase: CXB49_14735.

## Reaction sequence 65 (genes listed for only part of it)
1. GTP <=> 2,5-Diamino-6-(5-phospho-D-ribosylamino)pyrimidin-4(3H)-one. GTP + 4 H2O <=> Formate + 2,5-Diamino-6-(5-phospho-D-ribosylamino)pyrimidin-4(3H)-one + 2 Orthophosphate (R00425, EC 3.5.4.25). Catalysed by GTP cyclohydrolase II: ribA (CXB49_09920); 3,4-dihydroxy 2-butanone 4-phosphate synthase / GTP cyclohydrolase II: ribB (CXB49_10060).
2. 2,5-Diamino-6-(5-phospho-D-ribosylamino)pyrimidin-4(3H)-one <=> 5-Amino-6-(5'-phosphoribosylamino)uracil. 2,5-Diamino-6-(5-phospho-D-ribosylamino)pyrimidin-4(3H)-one + H2O <=> 5-Amino-6-(5'-phosphoribosylamino)uracil + Ammonia (R03459, EC 3.5.4.26). Catalysed by diaminohydroxyphosphoribosylaminopyrimidine deaminase / 5-amino-6-(5-phosphoribosylamino)uracil reductase: ribD (CXB49_15880).
3. 5-Amino-6-(5'-phosphoribosylamino)uracil <=> 5-Amino-6-(5'-phospho-D-ribitylamino)uracil. 5-Amino-6-(5'-phospho-D-ribitylamino)uracil + NADP+ <=> 5-Amino-6-(5'-phosphoribosylamino)uracil + NADPH + H+ (R03458, EC 1.1.1.193). Catalysed by diaminohydroxyphosphoribosylaminopyrimidine deaminase / 5-amino-6-(5-phosphoribosylamino)uracil reductase: ribD.
4. 5-Amino-6-(5'-phospho-D-ribitylamino)uracil <=> 5-Amino-6-(1-D-ribitylamino)uracil. Reaction R07280. No gene is listed for this step.
5. New starting compound: D-Ribulose 5-phosphate <=> L-3,4-Dihydroxybutan-2-one 4-phosphate. D-Ribulose 5-phosphate <=> L-3,4-Dihydroxybutan-2-one 4-phosphate + Formate (R07281, EC 4.1.99.12). Catalysed by 3,4-dihydroxy 2-butanone 4-phosphate synthase: ribB (CXB49_19040); 3,4-dihydroxy 2-butanone 4-phosphate synthase / GTP cyclohydrolase II: ribB.
6. 5-Amino-6-(1-D-ribitylamino)uracil + L-3,4-Dihydroxybutan-2-one 4-phosphate <=> 6,7-Dimethyl-8-(D-ribityl)lumazine. 5-Amino-6-(1-D-ribitylamino)uracil + L-3,4-Dihydroxybutan-2-one 4-phosphate <=> 6,7-Dimethyl-8-(D-ribityl)lumazine + 2 H2O + Orthophosphate (R04457, EC 2.5.1.78). Catalysed by 6,7-dimethyl-8-ribityllumazine synthase: CXB49_10055.
7. 6,7-Dimethyl-8-(D-ribityl)lumazine <=> Riboflavin. 2 6,7-Dimethyl-8-(D-ribityl)lumazine <=> Riboflavin + 5-Amino-6-(1-D-ribitylamino)uracil (R00066, EC 2.5.1.9). Catalysed by riboflavin synthase: CXB49_10070, CXB49_19045.
8. Riboflavin <=> FMN. ATP + Riboflavin <=> ADP + FMN (R00549, EC 2.7.1.26). Catalysed by riboflavin kinase / FMN adenylyltransferase: CXB49_03495.
9. FMN <=> FAD. ATP + FMN <=> Diphosphate + FAD (R00161, EC 2.7.7.2). Catalysed by riboflavin kinase / FMN adenylyltransferase: CXB49_03495.

## Reaction sequence 66 (genes listed for only part of it)
1. D-Glyceraldehyde 3-phosphate + Pyruvate <=> 1-Deoxy-D-xylulose 5-phosphate. Pyruvate + D-Glyceraldehyde 3-phosphate <=> 1-Deoxy-D-xylulose 5-phosphate + CO2 (R05636, EC 2.2.1.7). Catalysed by 1-deoxy-D-xylulose-5-phosphate synthase: CXB49_08275.
2. 1-Deoxy-D-xylulose 5-phosphate <=> 2-C-Methyl-D-erythritol 4-phosphate. 2-C-Methyl-D-erythritol 4-phosphate + NADP+ <=> 1-Deoxy-D-xylulose 5-phosphate + NADPH + H+ (R05688, EC 1.1.1.267). Catalysed by 1-deoxy-D-xylulose-5-phosphate reductoisomerase: CXB49_08945.
3. 2-C-Methyl-D-erythritol 4-phosphate <=> 4-(Cytidine 5'-diphospho)-2-C-methyl-D-erythritol. 2-C-Methyl-D-erythritol 4-phosphate + CTP <=> 4-(Cytidine 5'-diphospho)-2-C-methyl-D-erythritol + Diphosphate (R05633, EC 2.7.7.60). Catalysed by 2-C-methyl-D-erythritol 4-phosphate cytidylyltransferase: CXB49_16005.
4. 4-(Cytidine 5'-diphospho)-2-C-methyl-D-erythritol <=> 2-Phospho-4-(cytidine 5'-diphospho)-2-C-methyl-D-erythritol. 4-(Cytidine 5'-diphospho)-2-C-methyl-D-erythritol + ATP <=> 2-Phospho-4-(cytidine 5'-diphospho)-2-C-methyl-D-erythritol + ADP (R05634, EC 2.7.1.148). Catalysed by 4-diphosphocytidyl-2-C-methyl-D-erythritol kinase: CXB49_18175.
5. 2-Phospho-4-(cytidine 5'-diphospho)-2-C-methyl-D-erythritol <=> 2-C-Methyl-D-erythritol 2,4-cyclodiphosphate. 2-Phospho-4-(cytidine 5'-diphospho)-2-C-methyl-D-erythritol <=> 2-C-Methyl-D-erythritol 2,4-cyclodiphosphate + CMP (R05637, EC 4.6.1.12). Catalysed by 2-C-methyl-D-erythritol 2,4-cyclodiphosphate synthase: CXB49_16000.
6. 2-C-Methyl-D-erythritol 2,4-cyclodiphosphate <=> 1-Hydroxy-2-methyl-2-butenyl 4-diphosphate. 2-C-Methyl-D-erythritol 2,4-cyclodiphosphate + 2 Reduced ferredoxin <=> 1-Hydroxy-2-methyl-2-butenyl 4-diphosphate + H2O + 2 Oxidized ferredoxin (R08689, EC 1.17.7.1). Catalysed by (E)-4-hydroxy-3-methylbut-2-enyl-diphosphate synthase: ispG (CXB49_03720). Alternatively: 1-Hydroxy-2-methyl-2-butenyl 4-diphosphate + H2O + Oxidized flavodoxin <=> 2-C-Methyl-D-erythritol 2,4-cyclodiphosphate + Reduced flavodoxin (R10859, EC 1.17.7.3). Catalysed by (E)-4-hydroxy-3-methylbut-2-enyl-diphosphate synthase: ispG.
7. 1-Hydroxy-2-methyl-2-butenyl 4-diphosphate <=> Isopentenyl diphosphate. 1-Hydroxy-2-methyl-2-butenyl 4-diphosphate + 2 Reduced ferredoxin + 2 H+ <=> Isopentenyl diphosphate + 2 Oxidized ferredoxin + H2O (R05884, EC 1.17.7.4). Catalysed by 4-hydroxy-3-methylbut-2-en-1-yl diphosphate reductase: CXB49_03510.
8. Isopentenyl diphosphate <=> Dimethylallyl diphosphate. Reaction R01123. No gene is listed for this step.

## Reaction sequence 67 (genes listed for only part of it)
1. Phosphoenolpyruvate + D-Erythrose 4-phosphate <=> 2-Dehydro-3-deoxy-D-arabino-heptonate 7-phosphate. Phosphoenolpyruvate + D-Erythrose 4-phosphate + H2O <=> 2-Dehydro-3-deoxy-D-arabino-heptonate 7-phosphate + Orthophosphate (R01826, EC 2.5.1.54). Catalysed by 3-deoxy-7-phosphoheptulonate synthase: CXB49_15105, CXB49_20595; 3-deoxy-7-phosphoheptulonate synthase: CXB49_10220.
2. 2-Dehydro-3-deoxy-D-arabino-heptonate 7-phosphate <=> 3-Dehydroquinate. 2-Dehydro-3-deoxy-D-arabino-heptonate 7-phosphate <=> 3-Dehydroquinate + Orthophosphate (R03083, EC 4.2.3.4). Catalysed by 3-dehydroquinate synthase: aroB (CXB49_13245).
3. 3-Dehydroquinate <=> 3-Dehydroshikimate. 3-Dehydroquinate <=> 3-Dehydroshikimate + H2O (R03084, EC 4.2.1.10). Catalysed by 3-dehydroquinate dehydratase II: aroQ (CXB49_17325).
4. 3-Dehydroshikimate <=> Shikimate. Shikimate + NADP+ <=> 3-Dehydroshikimate + NADPH + H+ (R02413, EC 1.1.1.25). Catalysed by shikimate dehydrogenase: CXB49_03410.
5. Shikimate <=> Shikimate 3-phosphate. Reaction R02412. No gene is listed for this step.
6. Shikimate 3-phosphate <=> 5-O-(1-Carboxyvinyl)-3-phosphoshikimate. Phosphoenolpyruvate + Shikimate 3-phosphate <=> Orthophosphate + 5-O-(1-Carboxyvinyl)-3-phosphoshikimate (R03460, EC 2.5.1.19). Catalysed by 3-phosphoshikimate 1-carboxyvinyltransferase: aroA (CXB49_06280).
7. 5-O-(1-Carboxyvinyl)-3-phosphoshikimate <=> Chorismate. 5-O-(1-Carboxyvinyl)-3-phosphoshikimate <=> Chorismate + Orthophosphate (R01714, EC 4.2.3.5). Catalysed by chorismate synthase: CXB49_16225.

## Reaction sequence 68 (genes listed for only part of it)
1. Glycine <=> L-Serine. 5,10-Methylenetetrahydrofolate + Glycine + H2O <=> Tetrahydrofolate + L-Serine (R00945, EC 2.1.2.1). Catalysed by glycine hydroxymethyltransferase: glyA (CXB49_15900).
2. L-Serine <=> Hydroxypyruvate. Reaction R00588. No gene is listed for this step.
3. Hydroxypyruvate <=> D-Glycerate. D-Glycerate + NAD+ <=> Hydroxypyruvate + NADH + H+ (R01388, EC 1.1.1.29). Catalysed by glycerate dehydrogenase: CXB49_02335.
4. D-Glycerate <=> 2-Phospho-D-glycerate. D-Glycerate + ATP <=> 2-Phospho-D-glycerate + ADP (R08572, EC 2.7.1.165). Catalysed by glycerate 2-kinase: CXB49_03095.
5. 2-Phospho-D-glycerate <=> Phosphoenolpyruvate. Reaction R00658 (CXB49_04275), as in step 9 of reaction sequence 7.
6. Phosphoenolpyruvate <=> Oxaloacetate. Reaction R00345 (CXB49_20425), as in step 3 of reaction sequence 63.
7. Oxaloacetate <=> (S)-Malate. Reaction R00342 (CXB49_16870), as in step 10 of reaction sequence 2.
8. (S)-Malate <=> L-Malyl-CoA. Reaction R01256. No gene is listed for this step.
9. L-Malyl-CoA <=> Glyoxylate. Reaction R00473. No gene is listed for this step.
10. Glyoxylate <=> Glycine. Reaction R00588. No gene is listed for this step.

## Reaction sequence 69 (genes listed for only part of it)
1. L-Leucine <=> 4-Methyl-2-oxopentanoate. L-Leucine + 2-Oxoglutarate <=> 4-Methyl-2-oxopentanoate + L-Glutamate (R01090, EC 2.6.1.42). Catalysed by branched-chain amino acid aminotransferase: CXB49_12095.
2. 4-Methyl-2-oxopentanoate + Enzyme N6-(lipoyl)lysine => [Dihydrolipoyllysine-residue (2-methylpropanoyl)transferase] S-(3-methylbutanoyl)dihydrolipoyllysine. Reaction R07601 then R07602. No gene is listed for this step.
3. [Dihydrolipoyllysine-residue (2-methylpropanoyl)transferase] S-(3-methylbutanoyl)dihydrolipoyllysine <=> 3-Methylbutanoyl-CoA + Enzyme N6-(dihydrolipoyl)lysine. Reaction R04097. No gene is listed for this step.
4. Enzyme N6-(dihydrolipoyl)lysine <=> Enzyme N6-(lipoyl)lysine. Reaction R07618 (CXB49_08830, lpdA), as in step 6 of reaction sequence 2.
5. From the product of step 3: 3-Methylbutanoyl-CoA <=> 3-Methylcrotonyl-CoA. 3-Methylbutanoyl-CoA + FAD <=> 3-Methylcrotonyl-CoA + FADH2 (R04095, EC 1.3.8.4). Catalysed by isovaleryl-CoA dehydrogenase: CXB49_13520.
6. 3-Methylcrotonyl-CoA <=> 3-Methylglutaconyl-CoA. ATP + 3-Methylcrotonyl-CoA + HCO3- <=> ADP + Orthophosphate + 3-Methylglutaconyl-CoA (R04138, EC 6.4.1.4). Catalysed by 3-methylcrotonyl-CoA carboxylase alpha subunit: CXB49_13540; 3-methylcrotonyl-CoA carboxylase beta subunit: CXB49_13530, CXB49_20010.
7. 3-Methylglutaconyl-CoA <=> (S)-3-Hydroxy-3-methylglutaryl-CoA. (S)-3-Hydroxy-3-methylglutaryl-CoA <=> 3-Methylglutaconyl-CoA + H2O (R02085, EC 4.2.1.18). Catalysed by methylglutaconyl-CoA hydratase: CXB49_13535, CXB49_15670.
8. (S)-3-Hydroxy-3-methylglutaryl-CoA <=> Acetoacetate. (S)-3-Hydroxy-3-methylglutaryl-CoA <=> Acetyl-CoA + Acetoacetate (R01360, EC 4.1.3.4). Catalysed by hydroxymethylglutaryl-CoA lyase: CXB49_13555.

## Reaction sequence 70 (genes listed for only part of it)
1. L-Glutamate <=> N-Acetyl-L-glutamate. Acetyl-CoA + L-Glutamate <=> CoA + N-Acetyl-L-glutamate (R00259, EC 2.3.1.1). Catalysed by glutamate N-acetyltransferase / amino-acid N-acetyltransferase: argJ (CXB49_22160); amino-acid N-acetyltransferase: CXB49_04805.
2. N-Acetyl-L-glutamate <=> N-Acetyl-L-glutamate 5-phosphate. ATP + N-Acetyl-L-glutamate <=> ADP + N-Acetyl-L-glutamate 5-phosphate (R02649, EC 2.7.2.8). Catalysed by acetylglutamate kinase: argB (CXB49_01740).
3. N-Acetyl-L-glutamate 5-phosphate <=> N-Acetyl-L-glutamate 5-semialdehyde. N-Acetyl-L-glutamate 5-semialdehyde + Orthophosphate + NADP+ <=> N-Acetyl-L-glutamate 5-phosphate + NADPH + H+ (R03443, EC 1.2.1.38). Catalysed by N-acetyl-gamma-glutamyl-phosphate reductase: CXB49_02940.
4. N-Acetyl-L-glutamate 5-semialdehyde <=> N-Acetylornithine. Reaction R02283. No gene is listed for this step.
5. N-Acetylornithine + Carbamoyl phosphate <=> N-Acetyl-L-citrulline. Reaction R07245. No gene is listed for this step.
6. N-Acetyl-L-citrulline <=> L-Citrulline. N-Acetyl-L-citrulline + H2O <=> Acetate + L-Citrulline (R09107, EC 3.5.1.16). Catalysed by acetylornithine deacetylase: argE (CXB49_10115).
7. L-Citrulline + L-Aspartate <=> N-(L-Arginino)succinate. Reaction R01954 (CXB49_12375), as in step 2 of reaction sequence 51.
8. N-(L-Arginino)succinate <=> L-Arginine + Fumarate. Reaction R01086 (argH), as in step 3 of reaction sequence 51.

## Reaction sequence 71 (genes listed for only part of it)
1. L-Glutamate <=> N-Acetyl-L-glutamate. Reaction R00259 (argJ, CXB49_04805), as in step 1 of reaction sequence 70.
2. N-Acetyl-L-glutamate <=> N-Acetyl-L-glutamate 5-phosphate. Reaction R02649 (argB), as in step 2 of reaction sequence 70.
3. N-Acetyl-L-glutamate 5-phosphate <=> N-Acetyl-L-glutamate 5-semialdehyde. Reaction R03443 (CXB49_02940), as in step 3 of reaction sequence 70.
4. N-Acetyl-L-glutamate 5-semialdehyde <=> N-Acetylornithine. Reaction R02283. No gene is listed for this step.
5. N-Acetylornithine <=> L-Ornithine. N-Acetylornithine + H2O <=> Acetate + L-Ornithine (R00669, EC 3.5.1.16). Catalysed by acetylornithine deacetylase: argE. Alternatively: N-Acetylornithine + L-Glutamate <=> L-Ornithine + N-Acetyl-L-glutamate (R02282, EC 2.3.1.35). Catalysed by glutamate N-acetyltransferase / amino-acid N-acetyltransferase: argJ.

This pathway is Metabolic pathways - Chromobacterium sp. ATCC 53434.
KEGG pathway chro01100
